Model Exported from COBRA Toolbox (Diogo-Antunes/MastersProject): Cofactor and Prosthetic Group Biosynthesis: Riboflavin Metabolism
Organism: an organism or community that the file does not name
9 reactions and 6 genes.

1. 3,4-Dihydroxy-2-butanone-4-phosphate synthase, EC 4.1.99.12
   D-Ribulose-5-phosphate -> 3,4-dihydroxy-2-butanone-4-phosphate + Formate + H+  (cytosol)
   Genes: L_RS05210
   Evidence: PMID 23974365, 29147021, 30625152, 29020004

2. 6,7-Dimethyl-8-ribityllumazine synthase, EC 2.5.1.78, 2.5.1.9
   4-(1-D-Ribitylamino)-5-aminouracil + 3,4-dihydroxy-2-butanone-4-phosphate -> 6,7-Dimethyl-8-(1-D-ribityl)lumazine + 2 H2O-H2O + Phosphate  (cytosol)
   Genes: L_RS05215 or L_RS05205
   Evidence: PMID 23974365, 29147021, 30625152, 29020004

3. Riboflavin synthase, EC 2.5.1.9
   2 6,7-Dimethyl-8-(1-D-ribityl)lumazine -> 4-(1-D-Ribitylamino)-5-aminouracil + Riboflavin  (cytosol)
   Genes: L_RS05205
   Evidence: PMID 23974365, 29147021, 30625152, 29020004

4. Pyrimidine phosphatase, EC 3.1.3.-, 3.1.3.104
   5-Amino-6-(5'-phosphoribitylamino)uracil + H2O-H2O <-> 4-(1-D-Ribitylamino)-5-aminouracil + Phosphate  (cytosol)
   Genes: L_RS00420
   Evidence: PMID 29147021

5. Riboflavin kinase, EC 2.7.1.26
   ATP + Riboflavin -> ADP + FMN + H+  (cytosol)
   Genes: L_RS05915
   Evidence: PMID 23974365, 32194617, 26970054, 29147021, 25527553, 29020004

6. FMN adenylyltransferase, EC 2.7.7.2
   ATP + FMN + H+ -> Flavin-adenine-dinucleotide-oxidized + Diphosphate  (cytosol)
   Genes: L_RS05915
   Evidence: PMID 23974365, 32194617, 26970054, 29147021, 25527553, 29020004

7. Diaminohydroxyphosphoribosylaminopryrimidine deaminase (25drapp), EC 3.5.4.26
   2,5-Diamino-6-(ribosylamino)-4-(3H)-pyrimidinone 5'-phosphate + H2O-H2O + H+ -> 5-Amino-6-(5'-phosphoribosylamino)uracil + Ammonium  (cytosol)
   Genes: L_RS05200
   Evidence: PMID 23974365, 29147021, 30625152, 29020004

8. 5-amino-6-(5-phosphoribosylamino)uracil reductase, EC 1.1.1.193
   5-Amino-6-(5'-phosphoribosylamino)uracil + H+ + Nicotinamide-adenine-dinucleotide-phosphate-reduced -> 5-Amino-6-(5'-phosphoribitylamino)uracil + Nicotinamide-adenine-dinucleotide-phosphate  (cytosol)
   Genes: L_RS05200
   Evidence: PMID 23974365, 29147021, 29020004

9. GTP cyclohydrolase II (25drapp), EC 3.5.4.25
   GTP + 3 H2O-H2O -> 2,5-Diamino-6-(ribosylamino)-4-(3H)-pyrimidinone 5'-phosphate + Formate + 2 H+ + Diphosphate  (cytosol)
   Genes: L_RS05210
   Evidence: PMID 23974365, 29147021

Genes: L_RS05200, L_RS05210, L_RS05915, L_RS00420, L_RS05215, L_RS05205